Organism: Saccharomyces cerevisiae
Category: Metabolite Pathway / Metabolic

Description:
The biosynthesis of cardiolipin (CL) begins in the endoplasmic reticulum. Glycerone phosphate interacts with an NADPH resulting in the release of NADP and glycerol 3-phosphate. Glycerol 3-phosphate reacts with glycerol-3-phosphate O-acyltransferase resulting in the release of 1-acyl-sn-glycerol 3-phosphate (lysophosphatidic acid or LysoPA). The resulting compound reacts with an acyl-CoA via lysophosphatidate acyltransferase, resulting in the release of a phosphatidic acid (PA or 1,2-diacyl-sn-glycerol 3-phosphate). Phosphatidic acid is transported to the mitochondrial outer membrane. Once in, it gets transported into the mitochondrial inner membrane. The phosphatidic acid reacts with cytidine triphosphate through a phosphatidate cytidyltransferase resulting in the release of a CDP-diacylglycerol (CDP-DG). The resulting compound reacts with a glycerol 3-phosphate through a CDP-diacylglycerol-glycerol-3-phosphate 3-phosphatidyltransferase resulting in the release of cytidine monophosphate and phosphatidylglycerophosphate (PGP). PGP reacts with phosphatidylglycerophosphatase GEP4 resulting in the release of phosphatidylglycerol (PG). PG reacts with a CDP-DG through a cardiolipin synthase resulting in the release of CL and cytidine monophosphate. Cardiolipin remodelling begins with the removal of an acyl chain to form 1-monolysocardiolipin (1-MLCL) via the lipase Cld1p. This is followed by the enzyme Taz1p transferring an acyl chain from a phospholipid (e.g. phosphatidylcholine) to reform cardiolipin.

Reactions:
1. Hydrogen Ion + Glycerone phosphate + NADPH => NADP + Glycerol 3-phosphate
2. (2E)-Hexadecenoyl-CoA + Glycerol 3-phosphate => Coenzyme A + 1-palmitoylglycerol 3-phosphate; catalyst: Glycerol-3-phosphate O-acyltransferase (GPT2, SCT1)
3. Palmityl-CoA + 1-palmitoylglycerol 3-phosphate => Coenzyme A + PA(10:0/14:1(9Z)); catalyst: oleoyl-CoA: lysophosphatidate acyltransferase (LOA1, ALE1, TGL4, SLC1, TGL5)
4. Transport: PA(10:0/14:1(9Z)) [Endoplasmic Reticulum] => PA(10:0/14:1(9Z)) [Mitochondrial Outer Membrane]; transporter: ERMES COMPLEX (MMM1, MDM12, MDM10, MDM34)
5. Transport: PA(10:0/14:1(9Z)) [Mitochondrial Outer Membrane] => PA(10:0/14:1(9Z)) [Inner Membrane]; transporter: Ups1/Mdm35p heterodimer (UPS1, MDM35)
6. Cytidine triphosphate + PA(10:0/14:1(9Z)) + Hydrogen Ion => CDP-DG(10:0/14:1(9Z)) + Pyrophosphate; catalyst: Phosphatidate cytidylyltransferase (CDS1, TAM41); EC 2.7.7.41
7. CDP-DG(10:0/14:1(9Z)) + Glycerol 3-phosphate => Cytidine monophosphate + PGP(16:0/16:0) + Hydrogen Ion; catalyst: CDP-diacylglycerol--glycerol-3-phosphate 3-phosphatidyltransferase (PGS1); EC 2.7.8.5
8. Water + PGP(16:0/16:0) => PG(16:0/16:0) + Phosphate; catalyst: Phosphatidylglycerophosphatase GEP4, mitochondrial (GEP4); EC 3.1.3.27
9. PG(16:0/16:0) + CDP-DG(16:0/16:0) => Cytidine monophosphate + Hydrogen Ion + CL(10:0/14:1(9Z)/20:1(11Z)/22:1(11Z)); catalyst: Cardiolipin synthase (CMP-forming) (CRD1); EC 2.7.8.41
10. CL(10:0/14:1(9Z)/20:1(11Z)/22:1(11Z)) => CL(10:0/14:1(9Z)/20:1(11Z)/22:1(11Z)) (the change is not specified)
11. CL(10:0/14:1(9Z)/20:1(11Z)/22:1(11Z)) => 1-MLCL(0:0/16:0/16:0/16:0); catalyst: lipase Cldp1 (CENPK1137D_3078)
12. 1-MLCL(0:0/16:0/16:0/16:0) => 2-MLCL(10:0/14:1(9Z)/20:1(11Z)/0:0)
13. 2-MLCL(10:0/14:1(9Z)/20:1(11Z)/0:0) => 2-MLCL(10:0/14:1(9Z)/20:1(11Z)/0:0) (the change is not specified)
14. 2-MLCL(10:0/14:1(9Z)/20:1(11Z)/0:0) => CL(10:0/14:1(9Z)/20:1(11Z)/22:1(11Z)); catalyst: transacylase Taz1p (CENPK1137D_1833)

Proteins:
Glycerol-3-phosphate O-acyltransferase 2 (GPT2, P36148); Glycerol-3-phosphate O-acyltransferase 1 (SCT1, P32784); acyl-CoA:lyso-phospholipid acyltransferase (ALE1, Q08548); Probable 1-acyl-sn-glycerol-3-phosphate acyltransferase (SLC1, P33333); Lipase 4 (TGL4, P36165); Lysophosphatidic acid:oleoyl-CoA acyltransferase 1 (LOA1, Q06508); Lipase 5 (TGL5, Q12043); CDP-diacylglycerol--glycerol-3-phosphate 3-phosphatidyltransferase (PGS1, P25578); Phosphatidate cytidylyltransferase, mitochondrial (TAM41, P53230); Phosphatidylglycerophosphatase GEP4, mitochondrial (GEP4, P38812); Protein UPS1, mitochondrial (UPS1, Q05776); Mitochondrial distribution and morphology protein 34 (MDM34, P53083); Phosphatidate cytidylyltransferase (CDS1, P38221); Mitochondrial distribution and morphology protein 35 (MDM35, O60200); Maintenance of mitochondrial morphology protein 1 (MMM1, P41800); Mitochondrial distribution and morphology protein 10 (MDM10, P18409); Mitochondrial distribution and morphology protein 12 (MDM12, Q92328); Cardiolipin synthase (CMP-forming) (CRD1, Q07560); lipase Cldp1 (CENPK1137D_3078, N1P9W4); transacylase Taz1p (CENPK1137D_1833, N1NWI7)

Metabolites:
(2E)-Hexadecenoyl-CoA; 1-MLCL(0:0/16:0/16:0/16:0); 1-palmitoylglycerol 3-phosphate; 2-MLCL(10:0/14:1(9Z)/20:1(11Z)/0:0); CDP-DG(10:0/14:1(9Z)); CDP-DG(16:0/16:0); CL(10:0/14:1(9Z)/20:1(11Z)/22:1(11Z)); Coenzyme A; Cytidine monophosphate; Cytidine triphosphate; Glycerol 3-phosphate; Glycerone phosphate; Hydrogen Ion; NADP; NADPH; PA(10:0/14:1(9Z)); PG(16:0/16:0); PGP(16:0/16:0); Palmityl-CoA; Phosphate; Pyrophosphate; Water

References:
PMID 8196651, PMID 7961476, PMID 15210723, PMID 7476212, PMID 8789261, PMID 9169874, PMID 11544256, PMID 8196765, PMID 24374639, PMID 7608137, PMID 1332308, PMID 8972579, PMID 8203164

Pathway: Cardiolipin Biosynthesis CL(10:0/14:1(9Z)/20:1(11Z)/22:1(11Z)) (SMP0003888, PW004686)